One subsystem of AGORA2 Streptococcus mutans S1B, a genome-scale metabolic model of Streptococcus mutans S1B, version 2.01: 13 reactions and 22 genes.

1. Fucokinase, EC 2.7.1.52
   ATP + L-fucose → ADP + L-Fucose 1-phosphate + H+  (cytosol)
   Genes: pfkB or SMU102_RS01205 or SMU102_RS02315 or WP_002265034.1

2. Hexokinase (D-Mannose:ATP), EC 2.7.1.1, 2.7.1.7
   ATP + D-Mannose → ADP + H+ + D-Mannose 6-phosphate  (cytosol)

3. Mannose-6-Phosphate Isomerase, EC 5.3.1.8
   D-Mannose 6-phosphate ⇌ D-Fructose 6-phosphate  (cytosol)
   Genes: SMU102_RS02520 or WP_002265002.1

4. mannitol-1-phosphate 5-dehydrogenase, EC 1.1.1.17
   D-Mannitol 1-phosphate + NAD+ ⇌ D-Fructose 6-phosphate + H+ + NADH  (cytosol)
   Genes: (SMU102_RS06015 or WP_002262168.1) or (SMU102_RS06015 or WP_002262168.1)

5. sorbitol-6-phosphate dehydrogenase, EC 1.1.1.140
   NAD+ + D-Sorbitol 6-phosphate ⇌ D-Fructose 6-phosphate + H+ + NADH  (cytosol)
   Genes: (SMU102_RS00365 or I6L88_RS07475) or (SMU102_RS00365 or I6L88_RS07475)

6. Alpha-galactosidase (EC 3.2.1.22)
   H2O + mannotriose (beta-1,4) ⇌ D-Galactose + Melibiose  (cytosol)
   Genes: SMU102_RS01795 or WP_002265092.1

7. D-Sorbitol Dehydrogenase (D-Fructose Producing), EC 1.1.1.14, 1.1.1.15
   NAD+ + D-glucitol → D-Fructose + H+ + NADH  (cytosol)

8. Hexokinase (D-Fructose:ATP), EC 2.7.1.1, 2.7.1.4
   ATP + D-Fructose → ADP + D-Fructose 6-phosphate + H+  (cytosol)
   Genes: WP_002265001.1 or SMU102_RS02525

9. Ketohexokinase, EC 2.7.1.3
   ATP + D-Fructose → ADP + D-Fructose 1-phosphate + H+  (cytosol)
   Genes: SMU102_RS05765

10. D-Fructose 1-Phosphate D-Glyceraldehyde-3-Phosphate-Lyase, EC 4.1.2.13
   D-Fructose 1-phosphate ⇌ Dihydroxyacetone phosphate + D-Glyceraldehyde  (cytosol)
   Genes: SMU102_RS01260

11. Triokinase, EC 2.7.1.28
   ATP + D-Glyceraldehyde → ADP + Glyceraldehyde 3-phosphate + H+  (cytosol)
   Genes: SMU102_RS08610 or WP_002264088.1

12. xylose isomerase, EC 5.3.1.5
   D-glucose ⇌ D-Fructose  (cytosol)
   Genes: WP_002265310.1 or SMU102_RS00370

13. salicylaldehyde:NAD+ oxidoreductase
   H2O + NAD+ + Salicylaldehyde ⇌ 2 H+ + NADH + Salicylic acid, o-Hydroxybenzoic acid  (cytosol)
   Genes: SMU102_RS07105 or WP_002264294.1

Subsystem: Fructose and mannose metabolism